De Novo Triacylglycerol Biosynthesis TG(18:4(6Z,9Z,12Z,15Z)/20:4(8Z,11Z,14Z,17Z)/20:4(8Z,11Z,14Z,17Z)) (SMP0067368, PW068378)

Organism: Mus musculus
Category: Metabolic

Description:
A triglyceride (TG, triacylglycerol, TAG, or triacylglyceride) is an ester derived from glycerol and three fatty acids. Triglycerides are the main constituents of body fat in humans and other animals, as well as vegetable fat. They are also present in the blood to enable the bidirectional transference of adipose fat and blood glucose from the liver, and are a major component of human skin oils (Wikipedia). De novo biosynthesis of triglycerides is also known as the phosphatidic acid pathway, and it is mainly associated with the liver and adipose tissue. All membrane-localized enzymes are coloured dark green in the image. First, dihydroxyacetone phosphate (or glycerone phosphate) from glycolysis is used by the cytosolic enzyme glycerol-3-phosphate dehydrogenase [NAD(+)] to synthesize sn-glycerol 3-phosphate. Second, the mitochondrial outer membrane enzyme glycerol-3-phosphate acyltransferase esterifies an acyl-group to the sn-1 position of sn-glycerol 3-phosphate to form 1-acyl-sn-glycerol 3-phosphate (lysophosphatidic acid or LPA). The next three steps are localized to the endoplasmic reticulum membrane. The enzyme 1-acyl-sn-glycerol-3-phosphate acyltransferase converts LPA into phosphatidic acid (1,2-diacyl-sn-glycerol 3-phosphate) by esterifying an acyl-group to the sn-2 position of the glycerol backbone. Next, magnesium-dependent phosphatidate phosphatase catalyzes the conversion of phosphatidic acid into diacylglycerol. Last, the enzyme diacylglycerol O-acyltransferase synthesizes triacylglycerol from diacylglycerol and a fatty acyl-CoA.

Steps:
1. NADH + Dihydroxyacetone phosphate + Hydrogen Ion => NAD + Glycerol 3-phosphate; catalyst: Glycerol-3-phosphate dehydrogenase [NAD(+)], cytoplasmic (Gpd1)
2. Glycerol 3-phosphate + Stearidonoyl-CoA => Coenzyme A + LPA(18:4(6Z,9Z,12Z,15Z)/0:0); catalyst: Glycerol-3-phosphate acyltransferase 1, mitochondrial (Gpam)
3. Transport: LPA(18:4(6Z,9Z,12Z,15Z)/0:0) [Mitochondrial Outer Membrane] => LPA(18:4(6Z,9Z,12Z,15Z)/0:0) [Endoplasmic Reticulum Membrane]
4. LPA(18:4(6Z,9Z,12Z,15Z)/0:0) + Eicosatetraenoyl-CoA => Coenzyme A + PA(18:4(6Z,9Z,12Z,15Z)/20:4(8Z,11Z,14Z,17Z)); catalyst: 1-acyl-sn-glycerol-3-phosphate acyltransferase beta (Agpat2)
5. PA(18:4(6Z,9Z,12Z,15Z)/20:4(8Z,11Z,14Z,17Z)) + Water => DG(18:4(6Z,9Z,12Z,15Z)/20:4(8Z,11Z,14Z,17Z)/0:0) + Phosphate; catalyst: Phosphatidate phosphatase LPIN1 (Lpin1)
6. DG(18:4(6Z,9Z,12Z,15Z)/20:4(8Z,11Z,14Z,17Z)/0:0) + Eicosatetraenoyl-CoA => Coenzyme A + TG(18:4(6Z,9Z,12Z,15Z)/20:4(8Z,11Z,14Z,17Z)/20:4(8Z,11Z,14Z,17Z)); catalyst: Diacylglycerol O-acyltransferase 1 (Dgat1)

Linked pathways:
Glycolysis via Dihydroxyacetone phosphate

Proteins:
Diacylglycerol O-acyltransferase 1 (Dgat1, Q9Z2A7); Glycerol-3-phosphate acyltransferase 1, mitochondrial (Gpam, Q61586); Phosphatidate phosphatase LPIN1 (Lpin1, Q91ZP3); 1-acyl-sn-glycerol-3-phosphate acyltransferase beta (Agpat2, Q8K3K7); Glycerol-3-phosphate dehydrogenase [NAD(+)], cytoplasmic (Gpd1, P13707)

Metabolites:
Coenzyme A; DG(18:4(6Z,9Z,12Z,15Z)/20:4(8Z,11Z,14Z,17Z)/0:0); Dihydroxyacetone phosphate; Eicosatetraenoyl-CoA; Glycerol 3-phosphate; Hydrogen Ion; LPA(18:4(6Z,9Z,12Z,15Z)/0:0); NAD; NADH; PA(18:4(6Z,9Z,12Z,15Z)/20:4(8Z,11Z,14Z,17Z)); Phosphate; Stearidonoyl-CoA; TG(18:4(6Z,9Z,12Z,15Z)/20:4(8Z,11Z,14Z,17Z)/20:4(8Z,11Z,14Z,17Z)); Water